A KEGG organism pathway
Organism: Burkholderia vietnamiensis LMG 10929 (Prokaryotes > Bacteria > Betaproteobacteria > Burkholderia)
Derived from the reference map by orthology, which does not show that the pathway is active here.

Reaction sequence 1:
Step 1: L-Glutamate => L-Glutamyl-tRNA(Glu). tRNA(Glu) + L-Glutamate + ATP <=> L-Glutamyl-tRNA(Glu) + Diphosphate + AMP (R05578, EC 6.1.1.17). Catalysed by glutamyl-tRNA synthetase: gltX (AK36_1836).
Step 2: L-Glutamyl-tRNA(Glu) => (S)-4-Amino-5-oxopentanoate. L-Glutamyl-tRNA(Glu) + NADPH + H+ <=> (S)-4-Amino-5-oxopentanoate + tRNA(Glu) + NADP+ (R04109, EC 1.2.1.70). Catalysed by glutamyl-tRNA reductase: hemA (AK36_321).
Step 3: (S)-4-Amino-5-oxopentanoate => 5-Aminolevulinate. 5-Aminolevulinate <=> (S)-4-Amino-5-oxopentanoate (R02272, EC 5.4.3.8). Catalysed by glutamate-1-semialdehyde 2,1-aminomutase: hemL (AK36_2980), AK36_4861.
Step 4: 5-Aminolevulinate => Porphobilinogen. 2 5-Aminolevulinate <=> Porphobilinogen + 2 H2O (R00036, EC 4.2.1.24). Catalysed by porphobilinogen synthase: AK36_457.
Step 5: Porphobilinogen => Hydroxymethylbilane. 4 Porphobilinogen + H2O <=> Hydroxymethylbilane + 4 Ammonia (R00084, EC 2.5.1.61). Catalysed by hydroxymethylbilane synthase: hemC (AK36_1483).
Step 6: Hydroxymethylbilane => Uroporphyrinogen III. Hydroxymethylbilane <=> Uroporphyrinogen III + H2O (R03165, EC 4.2.1.75). Catalysed by uroporphyrinogen III methyltransferase / synthase: AK36_1484.
Step 7: Uroporphyrinogen III => Coproporphyrinogen III. Uroporphyrinogen III <=> Coproporphyrinogen III + 4 CO2 (R03197, EC 4.1.1.37). Catalysed by uroporphyrinogen decarboxylase: hemE (AK36_648).
Step 8: Coproporphyrinogen III => Protoporphyrinogen IX. Coproporphyrinogen III + Oxygen <=> Protoporphyrinogen IX + 2 CO2 + 2 H2O (R03220, EC 1.3.3.3). Catalysed by coproporphyrinogen III oxidase: AK36_1585. Alternatively: Coproporphyrinogen III + 2 S-Adenosyl-L-methionine <=> Protoporphyrinogen IX + 2 CO2 + 2 L-Methionine + 2 5'-Deoxyadenosine (R06895, EC 1.3.98.3). Catalysed by oxygen-independent coproporphyrinogen III oxidase: hemN (AK36_3015).
Step 9: Protoporphyrinogen IX => Protoporphyrin. Protoporphyrinogen IX + 3 Acceptor <=> Protoporphyrin + 3 Reduced acceptor (R12605, EC 1.3.99.-). Catalysed by protoporphyrinogen IX oxidase: AK36_180.
Step 10: Protoporphyrin => Heme. Protoporphyrin + Fe2+ <=> Heme + 2 H+ (R00310, EC 4.98.1.1). Catalysed by protoporphyrin/coproporphyrin ferrochelatase: hemH (AK36_97).

Reaction sequence 2:
Step 1: Cob(II)yrinate a,c diamide => Adenosyl cobyrinate a,c diamide. 2 ATP + 2 Cob(II)yrinate a,c diamide + [Reduced NADPH---hemoprotein reductase] <=> 2 Triphosphate + 2 Adenosyl cobyrinate a,c diamide + [Oxidized NADPH---hemoprotein reductase] (R12184, EC 2.5.1.17). Catalysed by cob(I)alamin adenosyltransferase: AK36_107; cob(I)alamin adenosyltransferase: cobO (AK36_2251).
Step 2: Adenosyl cobyrinate a,c diamide => Adenosyl cobyrinate hexaamide. Adenosyl cobyrinate a,c diamide + 4 L-Glutamine + 4 ATP + 4 H2O <=> Adenosyl cobyrinate hexaamide + 4 L-Glutamate + 4 Orthophosphate + 4 ADP (R05225, EC 6.3.5.10). Catalysed by adenosylcobyric acid synthase: cobQ (AK36_1462).
Step 3: Adenosyl cobyrinate hexaamide => Adenosyl cobinamide. ATP + Adenosyl cobyrinate hexaamide + (R)-1-Aminopropan-2-ol <=> ADP + Orthophosphate + Adenosyl cobinamide (R07302, EC 6.3.1.10). Catalysed by cobalamin biosynthesis protein CobC: AK36_1459; adenosylcobinamide-phosphate synthase: cobD (AK36_1460), AK36_2863.
Step 4: Adenosyl cobinamide => Adenosyl cobinamide phosphate. Adenosyl cobinamide + ATP <=> Adenosyl cobinamide phosphate + ADP (R05221, EC 2.7.1.156). Catalysed by adenosylcobinamide kinase / adenosylcobinamide-phosphate guanylyltransferase: AK36_1461. Alternatively: Adenosyl cobinamide + GTP <=> Adenosyl cobinamide phosphate + GDP (R06558, EC 2.7.1.156). Catalysed by adenosylcobinamide kinase / adenosylcobinamide-phosphate guanylyltransferase: AK36_1461.
- Alternative to steps 3-4: Adenosyl cobyrinate hexaamide => Adenosyl cobinamide phosphate. Adenosyl cobyrinate hexaamide + D-1-Aminopropan-2-ol O-phosphate + ATP <=> Adenosyl cobinamide phosphate + ADP + Orthophosphate (R06529, EC 6.3.1.10). Catalysed by cobalamin biosynthesis protein CobC: AK36_1459; adenosylcobinamide-phosphate synthase: cobD, AK36_2863.
Step 5: Adenosyl cobinamide phosphate => Adenosine-GDP-cobinamide. Adenosyl cobinamide phosphate + GTP <=> Adenosine-GDP-cobinamide + Diphosphate (R05222, EC 2.7.7.62). Catalysed by adenosylcobinamide kinase / adenosylcobinamide-phosphate guanylyltransferase: AK36_1461.
Step 6: New starting compound: Dimethylbenzimidazole => N1-(5-Phospho-alpha-D-ribosyl)-5,6-dimethylbenzimidazole. Nicotinate D-ribonucleotide + Dimethylbenzimidazole <=> Nicotinate + N1-(5-Phospho-alpha-D-ribosyl)-5,6-dimethylbenzimidazole + H+ (R04148, EC 2.4.2.21). Catalysed by nicotinate-nucleotide--dimethylbenzimidazole phosphoribosyltransferase: cobT (AK36_1455).
Step 7: N1-(5-Phospho-alpha-D-ribosyl)-5,6-dimethylbenzimidazole => alpha-Ribazole. N1-(5-Phospho-alpha-D-ribosyl)-5,6-dimethylbenzimidazole + H2O <=> alpha-Ribazole + Orthophosphate (R04594, EC 3.1.3.73). Catalysed by alpha-ribazole phosphatase: cobC (AK36_1457).
Step 8: Adenosine-GDP-cobinamide + alpha-Ribazole => Cobamide coenzyme. Cobamide coenzyme + GMP <=> Adenosine-GDP-cobinamide + alpha-Ribazole (R05223, EC 2.7.8.26). Catalysed by adenosylcobinamide-GDP ribazoletransferase: AK36_1456.

Reaction sequence 3 (genes listed for only part of it):
Step 1: Uroporphyrinogen III => Precorrin 2. 2 S-Adenosyl-L-methionine + Uroporphyrinogen III <=> 2 S-Adenosyl-L-homocysteine + Precorrin 2 (R03194, EC 2.1.1.107). Catalysed by uroporphyrin-III C-methyltransferase: cobA (AK36_1440), cobA (AK36_2249), cobA (AK36_3843); uroporphyrinogen III methyltransferase / synthase: AK36_1484.
Step 2: Precorrin 2 => Sirohydrochlorin. Reaction R03947. No gene is listed for this step.
Step 3: Sirohydrochlorin => Cobalt-sirohydrochlorin. Sirohydrochlorin + Cobalt ion <=> Cobalt-sirohydrochlorin + 2 H+ (R05807, EC 4.99.1.3). Catalysed by sirohydrochlorin cobaltochelatase: AK36_1441.
Step 4: Cobalt-sirohydrochlorin => Cobalt-factor III. Cobalt-sirohydrochlorin + S-Adenosyl-L-methionine <=> Cobalt-factor III + S-Adenosyl-L-homocysteine (R05808, EC 2.1.1.151). Catalysed by precorrin-2/cobalt-factor-2 C20-methyltransferase: cobI (AK36_2239).
Step 5: Cobalt-factor III => Cobalt-precorrin 4. S-Adenosyl-L-methionine + Cobalt-factor III + Reduced acceptor <=> S-Adenosyl-L-homocysteine + Cobalt-precorrin 4 + Acceptor (R11580, EC 2.1.1.272). Catalysed by cobalt-precorrin 5A hydrolase / cobalt-factor III methyltransferase / precorrin-3B C17-methyltransferase: cobJ (AK36_2240).
Step 6: Cobalt-precorrin 4 => Cobalt-precorrin 5A. Cobalt-precorrin 4 + S-Adenosyl-L-methionine <=> Cobalt-precorrin 5A + S-Adenosyl-L-homocysteine (R05810, EC 2.1.1.271). Catalysed by precorrin-4/cobalt-precorrin-4 C11-methyltransferase: cobM (AK36_2233).
Step 7: Cobalt-precorrin 5A => Cobalt-precorrin 5B. Cobalt-precorrin 5A + H2O <=> Cobalt-precorrin 5B + Acetaldehyde (R07772, EC 3.7.1.12). Catalysed by cobalt-precorrin 5A hydrolase: AK36_2250; cobalt-precorrin 5A hydrolase / cobalt-factor III methyltransferase / precorrin-3B C17-methyltransferase: cobJ.
Step 8: Cobalt-precorrin 5B => Cobalt-precorrin 6. Cobalt-precorrin 5B + S-Adenosyl-L-methionine <=> Cobalt-precorrin 6 + S-Adenosyl-L-homocysteine (R07773, EC 2.1.1.195). Catalysed by cobalt-precorrin-5B (C1)-methyltransferase: cbiD (AK36_2235).
Step 9: Cobalt-precorrin 6 => Cobalt-dihydro-precorrin 6. Cobalt-precorrin 6 + NADH + H+ <=> Cobalt-dihydro-precorrin 6 + NAD+ (R05812, EC 1.3.1.106). Catalysed by precorrin-6A/cobalt-precorrin-6A reductase: AK36_2234.
Step 10: Cobalt-dihydro-precorrin 6 => Cobalt-precorrin 7. Cobalt-dihydro-precorrin 6 + S-Adenosyl-L-methionine <=> Cobalt-precorrin 7 + S-Adenosyl-L-homocysteine + CO2 (R07774, EC 2.1.1.196). Catalysed by precorrin-6B C5,15-methyltransferase / cobalt-precorrin-6B C5,C15-methyltransferase: cbiT (AK36_2236).
Step 11: Cobalt-precorrin 7 => Cobalt-precorrin 8. Cobalt-precorrin 7 + S-Adenosyl-L-methionine <=> Cobalt-precorrin 8 + S-Adenosyl-L-homocysteine (R07775, EC 2.1.1.289). Catalysed by precorrin-6B C5,15-methyltransferase / cobalt-precorrin-6B C5,C15-methyltransferase: cbiT.
Step 12: Cobalt-precorrin 8 <=> Cobyrinate (R05814, EC 5.4.99.60). Catalysed by precorrin-8X/cobalt-precorrin-8 methylmutase: AK36_2238.
Step 13: Cobyrinate => Cob(II)yrinate a,c diamide. Cobyrinate + 2 L-Glutamine + 2 ATP + 2 H2O <=> Cob(II)yrinate a,c diamide + 2 L-Glutamate + 2 ADP + 2 Orthophosphate (R05815, EC 6.3.5.11). Catalysed by cobyrinic acid a,c-diamide synthase: cobB (AK36_2252).

Reaction sequence 4 (genes listed for only part of it):
Step 1: Uroporphyrinogen III => Precorrin 2. Reaction R03194 (cobA, AK36_1484), as in step 1 of reaction sequence 3.
Step 2: Precorrin 2 => Precorrin 3A. S-Adenosyl-L-methionine + Precorrin 2 <=> S-Adenosyl-L-homocysteine + Precorrin 3A + H+ (R03948, EC 2.1.1.130). Catalysed by precorrin-2/cobalt-factor-2 C20-methyltransferase: cobI.
Step 3: Precorrin 3A => Precorrin 3B. Precorrin 3A + Oxygen + NADH + H+ <=> Precorrin 3B + NAD+ + H2O (R05217, EC 1.14.13.83). Catalysed by precorrin-3B synthase: cobG (AK36_2237).
Step 4: Precorrin 3B => Precorrin 4. S-Adenosyl-L-methionine + Precorrin 3B <=> S-Adenosyl-L-homocysteine + Precorrin 4 (R05180, EC 2.1.1.131). Catalysed by cobalt-precorrin 5A hydrolase / cobalt-factor III methyltransferase / precorrin-3B C17-methyltransferase: cobJ.
Step 5: Precorrin 4 => Precorrin 5. S-Adenosyl-L-methionine + Precorrin 4 <=> S-Adenosyl-L-homocysteine + Precorrin 5 (R05181, EC 2.1.1.133). Catalysed by precorrin-4/cobalt-precorrin-4 C11-methyltransferase: cobM.
Step 6: Precorrin 5 => Precorrin 6X. Reaction R05219. No gene is listed for this step.
Step 7: Precorrin 6X => Precorrin 6Y. Precorrin 6Y + NADP+ <=> Precorrin 6X + NADPH + H+ (R05150, EC 1.3.1.54). Catalysed by precorrin-6A/cobalt-precorrin-6A reductase: AK36_2234.
Step 8: Precorrin 6Y => Precorrin 8X. 2 S-Adenosyl-L-methionine + Precorrin 6Y <=> 2 S-Adenosyl-L-homocysteine + Precorrin 8X + CO2 (R05149, EC 2.1.1.132). Catalysed by precorrin-6B C5,15-methyltransferase / cobalt-precorrin-6B C5,C15-methyltransferase: cbiT.
Step 9: Precorrin 8X <=> Hydrogenobyrinate (R05177, EC 5.4.99.61). Catalysed by precorrin-8X/cobalt-precorrin-8 methylmutase: AK36_2238.
Step 10: Hydrogenobyrinate => Hydrogenobyrinate a,c diamide. Hydrogenobyrinate + 2 L-Glutamine + 2 ATP + 2 H2O <=> Hydrogenobyrinate a,c diamide + 2 Orthophosphate + 2 L-Glutamate + 2 ADP (R05224, EC 6.3.5.9). Catalysed by cobyrinic acid a,c-diamide synthase: cobB.
Step 11: Hydrogenobyrinate a,c diamide => Cob(II)yrinate a,c diamide. Hydrogenobyrinate a,c diamide + Cobalt ion + ATP + H2O <=> Cob(II)yrinate a,c diamide + Orthophosphate + ADP + H+ (R05227, EC 6.6.1.2). Catalysed by cobaltochelatase CobN: cobN (AK36_2245).

Further reactions:
- Coproporphyrin III => Fe-coproporphyrin III. Fe-coproporphyrin III + 2 H+ <=> Coproporphyrin III + Fe2+ (R11329, EC 4.99.1.9). Catalysed by protoporphyrin/coproporphyrin ferrochelatase: hemH.
- Cob(I)yrinate a,c diamide => Adenosyl cobyrinate a,c diamide. Cob(I)yrinate a,c diamide + ATP <=> Adenosyl cobyrinate a,c diamide + Triphosphate (R05220, EC 2.5.1.17). Catalysed by cob(I)alamin adenosyltransferase: AK36_107; cob(I)alamin adenosyltransferase: cobO.
- Uroporphyrinogen I => Coproporphyrinogen I. Uroporphyrinogen I <=> Coproporphyrinogen I + 4 CO2 (R04972, EC 4.1.1.37). Catalysed by uroporphyrinogen decarboxylase: hemE.
- Protoporphyrin => Magnesium protoporphyrin. ATP + Protoporphyrin + Magnesium cation + H2O <=> ADP + Orthophosphate + Magnesium protoporphyrin + 2 H+ (R03877, EC 6.6.1.1). Catalysed by magnesium chelatase subunit I: AK36_2244.
- Fe2+ => Fe3+. Oxygen + 4 Fe2+ + 4 H+ <=> 4 Fe3+ + 2 H2O (R00078, EC 1.16.3.1). Catalysed by bacterioferritin: bfr (AK36_1691).
- Heme => Heme O. Heme + H2O + trans,trans-Farnesyl diphosphate <=> Heme O + Diphosphate (R07411, EC 2.5.1.141). Catalysed by heme o synthase: cyoE (AK36_1064).
- Heme O => Heme A. Heme O + H2O + 2 Acceptor <=> Heme A + 2 Reduced acceptor (R07412, EC 1.17.99.9). Catalysed by heme a synthase: AK36_1063.
- Heme => Biliverdin-IX-delta + Fe2+. Heme + 3 Reduced acceptor + 3 Oxygen <=> Biliverdin-IX-delta + CO + Fe2+ + 3 Acceptor + 3 H2O (R11816, EC 1.14.99.58). Catalysed by heme oxygenase (biliverdin-IX-beta and delta-forming): AK36_559.
- Heme => Biliverdin-IX-beta + Fe2+. Heme + 3 Reduced acceptor + 3 Oxygen <=> Biliverdin-IX-beta + CO + Fe2+ + 3 Acceptor + 3 H2O (R11817, EC 1.14.99.58). Catalysed by heme oxygenase (biliverdin-IX-beta and delta-forming): AK36_559.
- Cob(I)alamin => Cobamide coenzyme. ATP + Cob(I)alamin <=> Triphosphate + Cobamide coenzyme (R01492, EC 2.5.1.17). Catalysed by cob(I)alamin adenosyltransferase: AK36_107; cob(I)alamin adenosyltransferase: cobO.
- Cobinamide => Adenosyl cobinamide. ATP + Cobinamide <=> Triphosphate + Adenosyl cobinamide (R07268, EC 2.5.1.17). Catalysed by cob(I)alamin adenosyltransferase: AK36_107; cob(I)alamin adenosyltransferase: cobO.

Name of this pathway: Porphyrin metabolism - Burkholderia vietnamiensis LMG 10929
KEGG pathway bve00860
Class: Metabolism > Metabolism of cofactors and vitamins

Modules complete in this genome:
- Heme biosynthesis, plants and bacteria, glutamate => heme (M00121)
- Cobalamin biosynthesis, cobyrinate a,c-diamide => cobalamin (M00122)
